Lysine metabolism in Staphylococcus epidermidis NIHLM003
Subsystem of AGORA2 Staphylococcus epidermidis NIHLM003, a genome-scale metabolic model of Staphylococcus epidermidis NIHLM003, version 2.01. It holds 12 reactions and 18 genes.

1. Lysine biosynthesis AAA pathway 2/AcetylCoA to Lysine
   N2-Acetyl-L-aminoadipyl-delta-phosphate + Nicotinamide adenine dinucleotide phosphate - reduced => N2-Acetyl-L-aminoadipate semialdehyde + Nicotinamide adenine dinucleotide phosphate + hydrogenphosphate  (cytosol)
   Genes: EQW00_RS07295 [WP_001831123.1] or HMPREF9976_RS09170

2. N2-(D-1-carboxylethyl)-L-lysine:NADP+ oxidoreductase (L-lysine-forming)
   Water + Lysopine + Nicotinamide adenine dinucleotide phosphate <=> proton + L-lysine + Nicotinamide adenine dinucleotide phosphate - reduced + Pyruvate  (cytosol)
   Genes: proC [WP_001831307.1] or HMPREF9976_RS08655

3. lysine decarboxylase, EC 4.1.1.18
   proton + L-lysine => 1,5-Diaminopentane + Carbon dioxide  (cytosol)
   Genes: HMPREF9976_RS01020

4. 4-hydroxy-tetrahydrodipicolinate synthase
   L-Aspartate 4-semialdehyde + Pyruvate <=> 4-hydroxy-tetrahydrodipicolinate + Water + proton  (cytosol)
   Genes: 979218.3.667.peg

5. 4-hydroxy-tetrahydrodipicolinate reductase
   4-hydroxy-tetrahydrodipicolinate + proton + Nicotinamide adenine dinucleotide - reduced <=> Water + Nicotinamide adenine dinucleotide + 2,3,4,5-Tetrahydrodipicolinate  (cytosol)
   Genes: 979218.3.668.peg

6. L,L-diaminopimelate aminotransferase (irreversible)
   L-glutamate + Water + proton + 2,3,4,5-Tetrahydrodipicolinate => LL-2,6-Diaminoheptanedioate + 2-Oxoglutarate  (cytosol)
   Genes: 979218.3.669.peg

7. diaminopimelate epimerase, EC 5.1.1.7
   LL-2,6-Diaminoheptanedioate <=> meso-2,6-Diaminoheptanedioate  (cytosol)
   Genes: HMPREF9976_RS09145 or WP_002495192.1

8. diaminopimelate decarboxylase, EC 4.1.1.20
   meso-2,6-Diaminoheptanedioate + proton => Carbon dioxide + L-lysine  (cytosol)
   Genes: 979218.3.1099_21.peg or 979218.3.1330.peg or 979218.3.934_21.peg

9. Acetyl-L,L-diaminopimelate aminotransferase, EC 2.6.1.-
   2-Oxoglutarate + N6-Acetyl-LL-2,6-diaminoheptanedioate <=> N Acetyl L 2 amino 6 oxopimelate + L-glutamate  (cytosol)
   Genes: 979218.3.453.peg or 979218.3.670.peg

10. D-2,6-Diaminohexanoic acid 5,6-aminomutase
   D-lysine <=> 2,5-Diaminohexanoate  (cytosol)
   Genes: EQW00_RS04975 [WP_001830429.1]

11. N-acetyl-L,L-diaminopimelate deacetylase irreversible
   Water + N6-Acetyl-LL-2,6-diaminoheptanedioate => LL-2,6-Diaminoheptanedioate + Acetate  (cytosol)
   Genes: 979218.3.671_18.peg

12. rxn01421
   2-oxoadipate(2-) + Nicotinamide adenine dinucleotide + Ammonium <=> 2-aminomuconate(2-) + Water + proton + Nicotinamide adenine dinucleotide - reduced  (cytosol)
   Genes: WP_002438089.1

Genes: 979218.3.669.peg, 979218.3.668.peg, 979218.3.667.peg, EQW00_RS07295, HMPREF9976_RS09170, 979218.3.453.peg, 979218.3.670.peg, proC, HMPREF9976_RS08655, EQW00_RS04975, 979218.3.671_18.peg, 979218.3.1099_21.peg, 979218.3.1330.peg, 979218.3.934_21.peg, HMPREF9976_RS09145, WP_002495192.1, HMPREF9976_RS01020, WP_002438089.1